One subsystem of EMBL GEMs Holdemania massiliensis AP2, a genome-scale metabolic model of Holdemania massiliensis AP2: 29 reactions and 7 genes.
The model file names no subsystems; reactions are grouped by the subsystem or pathway that their identifiers have in BiGG, VMH, KEGG or MetaCyc, so a group may be only a fragment of its pathway.

reaction | equation | compartment | EC | gene rule | PMID
Acetaldehyde reversible transport | Acetaldehyde [extracellular space] <-> Acetaldehyde [cytosol] | several | - | none (spontaneous) | -
L alanine reversible transport via proton symport | L-Alanine [extracellular space] + H+ [extracellular space] <-> L-Alanine [cytosol] + H+ [cytosol] | several | - | ACGHUN_RS04845 [WP_020224684_1] | -
Alanine-Sodium symporter | L-Alanine [extracellular space] + Sodium [extracellular space] -> L-Alanine [cytosol] + Sodium [cytosol] | several | - | ACGHUN_RS04845 [WP_020224684_1] | -
D arabinose reversible transport | D Arabinose [extracellular space] <-> D Arabinose [cytosol] | several | - | - | -
Benzoate transport (diffusion) | Benzoate [extracellular space] <-> Benzoate [cytosol] | several | - | none (spontaneous) | -
Choline transport via proton symport | Choline [extracellular space] + H+ [extracellular space] <-> Choline [cytosol] + H+ [cytosol] | several | - | - | -
Citrate transport via succinate antiport | Succinate [cytosol] + Citrate [extracellular space] -> Citrate [cytosol] + Succinate [extracellular space] | several | - | - | -
CO2 transporter via diffusion | CO2 [extracellular space] <-> CO2 [cytosol] | several | - | none (spontaneous) | -
Cytidine transport in via sodium symport | Cytidine [extracellular space] + Sodium [extracellular space] -> Cytidine [cytosol] + Sodium [cytosol] | several | - | - | -
Deoxycytidine transport in via proton symport | Deoxycytidine [extracellular space] + H+ [extracellular space] -> Deoxycytidine [cytosol] + H+ [cytosol] | several | - | - | -
Deoxyribose transport via ABC system | ATP [cytosol] + H2O [cytosol] + Deoxyribose [extracellular space] -> ADP [cytosol] + H+ [cytosol] + Phosphate [cytosol] + Deoxyribose [cytosol] | several | - | - | -
Ethanolamine transport via diffusion  extracellular | Ethanolamine [extracellular space] <-> Ethanolamine [cytosol] | several | - | - | -
L-fucose transport via proton symport | L-Fucose [extracellular space] + H+ [extracellular space] <-> L-Fucose [cytosol] + H+ [cytosol] | several | - | - | -
Glycine reversible transport via proton symport | Glycine [extracellular space] + H+ [extracellular space] <-> Glycine [cytosol] + H+ [cytosol] | several | - | ACGHUN_RS04845 [WP_020224684_1] | -
Guanine reversible transport via proton symport | Guanine [extracellular space] + H+ [extracellular space] -> Guanine [cytosol] + H+ [cytosol] | several | - | WP_020224405.1 | -
H2O transport via diffusion | H2O [extracellular space] <-> H2O [cytosol] | several | - | none (spontaneous) | -
H2St | Hydrogen sulfide [extracellular space] <-> Hydrogen sulfide [cytosol] | several | - | none (spontaneous) | -
Hypoxanthine reversible transport via proton symport | H+ [extracellular space] + Hypoxanthine [extracellular space] -> H+ [cytosol] + Hypoxanthine [cytosol] | several | - | WP_020224405.1 | -
Potassium reversible transport  via proton symport | H+ [extracellular space] + Potassium [extracellular space] -> H+ [cytosol] + Potassium [cytosol] | several | - | ACGHUN_RS09995 [WP_020223643_1] or ACGHUN_RS15065 [WP_020225750_1] or (ACGHUN_RS09995 [WP_020223643_1] and WP_020223644.1) | -
Lactose transport via proton symport | H+ [extracellular space] + Lactose [extracellular space] <-> H+ [cytosol] + Lactose [cytosol] | several | - | - | -
Nicotinic acid transport | Nicotinate [extracellular space] -> Nicotinate [cytosol] | several | - | - | -
Sodium proton antiporter  HNA is 11 | Sodium [cytosol] + H+ [extracellular space] -> H+ [cytosol] + Sodium [extracellular space] | several | - | WP_040451121.1 | -
Ammonia reversible transport | Ammonium [extracellular space] <-> Ammonium [cytosol] | several | - | none (spontaneous) | -
O2 transport  diffusion | O2 [extracellular space] <-> O2 [cytosol] | several | - | none (spontaneous) | -
Phosphate reversible transport via symport | H+ [extracellular space] + Phosphate [extracellular space] <-> H+ [cytosol] + Phosphate [cytosol] | several | - | ACGHUN_RS10615 [WP_020223760_1] | -
Pantothenate sodium symporter | Sodium [extracellular space] + (R)-Pantothenate [extracellular space] <-> Sodium [cytosol] + (R)-Pantothenate [cytosol] | several | - | - | -
Pyridoxine transport via diffusion | Pyridoxine [extracellular space] <-> Pyridoxine [cytosol] | several | - | - | -
Spermidine transport out via proton antiport | Spermidine [cytosol] + H+ [extracellular space] -> H+ [cytosol] + Spermidine [extracellular space] | several | - | - | -
Thiamine transport in via proton symport | H+ [extracellular space] + Thiamin [extracellular space] -> H+ [cytosol] + Thiamin [cytosol] | several | - | - | -

Genes: ACGHUN_RS04845, WP_020224405.1, ACGHUN_RS09995, ACGHUN_RS15065, WP_020223644.1, WP_040451121.1, ACGHUN_RS10615

Subsystem: Transport, extracellular